A KEGG organism pathway
Organism: Kwoniella bestiolae (Eukaryotes > Fungi > Basidiomycetes > Tremellomycetes) (part 5 of 8)
Derived from the reference map by orthology, which does not show that the pathway is active here.

Further reactions:
  OPC6-CoA <=> trans-2-Enoyl-OPC6-CoA. OPC6-CoA + FAD <=> trans-2-Enoyl-OPC6-CoA + FADH2 (R07892, EC 1.3.3.6). Catalysed by acyl-CoA oxidase: I302_107251.
  3-Oxo-OPC6-CoA <=> OPC4-CoA. OPC4-CoA + Acetyl-CoA <=> CoA + 3-Oxo-OPC6-CoA (R07895, EC 2.3.1.16). Catalysed by acetyl-CoA acyltransferase 1: I302_103285.
  OPC4-CoA <=> trans-2-Enoyl-OPC4-CoA. OPC4-CoA + FAD <=> trans-2-Enoyl-OPC4-CoA + FADH2 (R07896, EC 1.3.3.6). Catalysed by acyl-CoA oxidase: I302_107251.
  3-Oxo-OPC4-CoA <=> (+)-7-Isojasmonic acid CoA. (+)-7-Isojasmonic acid CoA + Acetyl-CoA <=> CoA + 3-Oxo-OPC4-CoA (R07899, EC 2.3.1.16). Catalysed by acetyl-CoA acyltransferase 1: I302_103285.
  Pyruvate <=> Oxaloacetate. ATP + Pyruvate + HCO3- <=> ADP + Orthophosphate + Oxaloacetate (R00344, EC 6.4.1.1). Catalysed by pyruvate carboxylase: I302_101386 (30204468).
  Citrate <=> Acetyl-CoA. ATP + Citrate + CoA <=> ADP + Orthophosphate + Acetyl-CoA + Oxaloacetate (R00352, EC 2.3.3.8). Catalysed by ATP citrate (pro-S)-lyase: I302_100383 (30208156).
  Norsolorinic acid <=> (1'S)-Averantin. (1'S)-Averantin + NADP+ <=> Norsolorinic acid + NADPH + H+ (R10309, EC 1.1.1.349). Catalysed by norsolorinic acid ketoreductase: I302_104402 (30207505), I302_100504 (30208276), I302_100510 (30208282), I302_105220 (30212906).
  2-Oxoglutarate <=> L-Glutamate. L-Glutamate + NADP+ + H2O <=> 2-Oxoglutarate + Ammonia + NADPH + H+ (R00248, EC 1.4.1.4). Catalysed by glutamate dehydrogenase (NADP+): I302_102091 (30205177).
  D-Erythrose 4-phosphate + Glycerone phosphate <=> Sedoheptulose 1,7-bisphosphate. Sedoheptulose 1,7-bisphosphate <=> Glycerone phosphate + D-Erythrose 4-phosphate (R01829, EC 4.1.2.13). Catalysed by fructose-bisphosphate aldolase, class II: I302_102690, I302_102789, I302_105457.
  Dolichyl phosphate D-mannose + [Protein]-L-serine <=> (Man)1 (Ser/Thr)1. Dolichyl phosphate D-mannose + [Protein]-L-serine <=> Dolichyl phosphate + G13027 (R07620, EC 2.4.1.109). Catalysed by dolichyl-phosphate-mannose-protein mannosyltransferase: I302_100232 (30208005), I302_100672 (30208446), I302_106460 (30210682).
  5-Oxopentanoate <=> Glutarate. 5-Oxopentanoate + NAD+ + H2O <=> Glutarate + NADH + H+ (R02401, EC 1.2.1.20). Catalysed by succinate-semialdehyde dehydrogenase / glutarate-semialdehyde dehydrogenase: I302_100572, I302_100712.
  1-Phosphatidyl-D-myo-inositol <=> (GlcNAc)1 (Ino-P)1. UDP-N-acetyl-D-glucosamine + 1-Phosphatidyl-D-myo-inositol <=> UDP + G00143 (R05916, EC 2.4.1.198). Catalysed by phosphatidylinositol N-acetylglucosaminyltransferase subunit A: I302_106518 (30210621); phosphatidylinositol N-acetylglucosaminyltransferase subunit H: I302_101561 (30204643); phosphatidylinositol N-acetylglucosaminyltransferase subunit C: I302_101677 (30204753); phosphatidylinositol N-acetylglucosaminyltransferase subunit Q: I302_102248 (30205336); phosphatidylinositol N-acetylglucosaminyltransferase subunit P: I302_100841 (30208613); dolichol phosphate-mannose biosynthesis regulatory protein: I302_100442 (30208217).
  (GlcNAc)1 (Ino-P)1 <=> (GlcN)1 (Ino-P)1. G00143 + H2O <=> G00144 + Acetate (R05917, EC 3.5.1.89). Catalysed by N-acetylglucosaminylphosphatidylinositol deacetylase: I302_102437 (30205527).
  (GlcN)1 (Ino(acyl)-P)1 <=> (GlcN)1 (Ino(acyl)-P)1 (Man)1. Dolichyl phosphate D-mannose + G00145 <=> Dolichyl phosphate + G00146 (R05919, EC 2.4.1.-). Catalysed by GPI mannosyltransferase 1 subunit M: I302_104991 (30213336).
  (GlcN)1 (Ino(acyl)-P)1 (Man)1 <=> (GlcN)1 (Ino(acyl)-P)1 (Man)2. G00146 + Dolichyl phosphate D-mannose <=> G13128 + Dolichyl phosphate (R12350, EC 2.4.1.-). Catalysed by GPI mannosyltransferase 2: I302_104242 (30207350).
  (GlcN)1 (Ino(acyl)-P)1 (Man)2 (EtN)1 (P)1 <=> (GlcN)1 (Ino(acyl)-P)1 (Man)3 (EtN)1 (P)1. Dolichyl phosphate D-mannose + G00148 <=> Dolichyl phosphate + G00149 (R05922, EC 2.4.1.-). Catalysed by GPI mannosyltransferase 3: I302_103633 (30206736).
  (GlcN)1 (Ino(acyl)-P)1 (Man)3 (EtN)1 (P)1 <=> (GlcN)1 (Ino(acyl)-P)1 (Man)3 (EtN)2 (P)2. Phosphatidylethanolamine + G00149 <=> 1,2-Diacyl-sn-glycerol + G13044 (R08107, EC 2.7.-.-). Catalysed by GPI ethanolamine phosphate transferase 2/3 subunit F: I302_102721 (30205813).
  (GlcN)1 (Ino(acyl)-P)1 (Man)3 (EtN)2 (P)2 <=> (GlcN)1 (Ino(acyl)-P)1 (Man)3 (EtN)3 (P)3. Phosphatidylethanolamine + G13044 <=> 1,2-Diacyl-sn-glycerol + G13152 (R12702, EC 2.7.-.-). Catalysed by GPI ethanolamine phosphate transferase 2/3 subunit F: I302_102721.
  L-Aspartate 4-semialdehyde <=> (2S,4S)-4-Hydroxy-2,3,4,5-tetrahydrodipicolinate. L-Aspartate 4-semialdehyde + Pyruvate <=> (2S,4S)-4-Hydroxy-2,3,4,5-tetrahydrodipicolinate + H2O (R10147, EC 4.3.3.7). Catalysed by 4-hydroxy-tetrahydrodipicolinate synthase: I302_105913 (30209436).
  (GlcNAc)4 (Man)3 (Asn)1 <=> (GlcNAc)5 (Man)3 (Asn)1. UDP-N-acetyl-D-glucosamine + G00015 <=> UDP + G00019 (R05986, EC 2.4.1.144). Catalysed by beta-1,4-mannosyl-glycoprotein beta-1,4-N-acetylglucosaminyltransferase: I302_107499 (30211159).
  (GlcA)2 (GlcN)1 (GlcNAc)1 (S)3 <=> (GlcA)2 (GlcN)1 (GlcNAc)1 (S)2. G13036 + H2O <=> G13037 + Sulfate (R07814, EC 3.10.1.1). Catalysed by N-sulfoglucosamine sulfohydrolase: I302_102507 (30205597).
  (GlcA)2 (GlcNAc)1 (S)1 <=> (GlcA)1 (GlcNAc)1 (S)1. G13040 + H2O <=> G09660 + D-Glucuronate (R07818, EC 3.2.1.31). Catalysed by beta-glucuronidase: I302_104666.
  5-Carboxy-2-pentenoyl-CoA <=> (3S)-3-Hydroxyadipyl-CoA. 5-Carboxy-2-pentenoyl-CoA + H2O <=> (3S)-3-Hydroxyadipyl-CoA (R06942, EC 4.2.1.17). Catalysed by enoyl-CoA hydratase: I302_106313.
  (3S)-3-Hydroxyadipyl-CoA <=> 3-Oxoadipyl-CoA. (3S)-3-Hydroxyadipyl-CoA + NAD+ <=> 3-Oxoadipyl-CoA + NADH + H+ (R06941, EC 1.1.1.157, 1.1.1.35). Catalysed by 3-hydroxyacyl-CoA dehydrogenase: I302_108251, I302_107944; 3-hydroxybutyryl-CoA dehydrogenase: I302_108448 (30211577).
  (2S,3R)-3-Hydroxybutane-1,2,3-tricarboxylate <=> Succinate. (2S,3R)-3-Hydroxybutane-1,2,3-tricarboxylate <=> Pyruvate + Succinate (R00409, EC 4.1.3.30). Catalysed by isocitrate/methylisocitrate lyase: I302_103439, I302_105040.
  D-Fructose 6-phosphate <=> D-Mannose 6-phosphate. D-Mannose 6-phosphate <=> D-Fructose 6-phosphate (R00772, EC 5.3.1.8). Catalysed by mannose-6-phosphate isomerase: I302_102709 (30205801), I302_100273 (30208044).
  Oxaloacetate <=> L-Aspartate. L-Aspartate + 2-Oxoglutarate <=> Oxaloacetate + L-Glutamate (R00355, EC 2.6.1.1). Catalysed by aspartate aminotransferase, mitochondrial: I302_102622, I302_102636.
  Pyruvate <=> L-Alanine. L-Alanine + 2-Oxoglutarate <=> Pyruvate + L-Glutamate (R00258, EC 2.6.1.2). Catalysed by alanine transaminase: I302_107358 (30211303).
  Acetate <=> Acetyl phosphate. ATP + Acetate <=> ADP + Acetyl phosphate (R00315, EC 2.7.2.1). Catalysed by acetate kinase: I302_106924 (30210209).
  Acetate <=> Acetyl-CoA. ATP + Acetate + CoA <=> AMP + Diphosphate + Acetyl-CoA (R00235, EC 6.2.1.1). Catalysed by acetyl-CoA synthetase: I302_103068 (30206165).
  2-Oxo-3-hydroxy-4-phosphobutanoate <=> O-Phospho-4-hydroxy-L-threonine. O-Phospho-4-hydroxy-L-threonine + 2-Oxoglutarate <=> 2-Oxo-3-hydroxy-4-phosphobutanoate + L-Glutamate (R05085, EC 2.6.1.52). Catalysed by phosphoserine aminotransferase: I302_102220.
  Pyridoxine phosphate <=> Pyridoxal phosphate. Pyridoxine phosphate + Oxygen <=> Hydrogen peroxide + Pyridoxal phosphate (R00278, EC 1.4.3.5). Catalysed by pyridoxamine 5'-phosphate oxidase: I302_101850 (30204928), I302_100278 (30208049).
  D-Galactonate <=> 2-Dehydro-3-deoxy-D-galactonate. D-Galactonate <=> 2-Dehydro-3-deoxy-D-galactonate + H2O (R03033, EC 4.2.1.6). Catalysed by galactonate dehydratase: I302_108311 (30211719).
  AMP <=> IMP. AMP + H2O <=> IMP + Ammonia (R00181, EC 3.5.4.6). Catalysed by AMP deaminase: I302_104324 (30207431).
  IMP <=> Inosine. IMP + H2O <=> Inosine + Orthophosphate (R01126, EC 3.1.3.5). Catalysed by 5'-nucleotidase: I302_101071.
  AMP <=> Adenosine. AMP + H2O <=> Adenosine + Orthophosphate (R00183, EC 3.1.3.5). Catalysed by 5'-nucleotidase: I302_101071.
  L-Tryptophan <=> Tryptamine. L-Tryptophan <=> Tryptamine + CO2 (R00685, EC 4.1.1.105, 4.1.1.28). Catalysed by aromatic-L-amino-acid/L-tryptophan decarboxylase: I302_100581 (30208355).
  17alpha-Hydroxyprogesterone <=> 5alpha-Pregnan-17alpha-ol-3,20-dione. 5alpha-Pregnan-17alpha-ol-3,20-dione + NADP+ <=> 17alpha-Hydroxyprogesterone + NADPH + H+ (R13215, EC 1.3.1.22). Catalysed by 3-oxo-5-alpha-steroid 4-dehydrogenase 1: I302_106078 (30209603).
  2-trans,6-trans-Farnesal <=> Farnesoic acid. 2-trans,6-trans-Farnesal + NAD+ + H2O <=> Farnesoic acid + NADH + H+ (R08146, EC 1.2.1.3). Catalysed by aldehyde dehydrogenase (NAD+): I302_102644 (30205733), I302_100006 (30207777), I302_101050 (30208825), I302_107229 (30211435), I302_108567 (30211459), I302_107929 (30212106).
  5,6-Dihydrouracil <=> 3-Ureidopropionate. 5,6-Dihydrouracil + H2O <=> 3-Ureidopropionate (R02269, EC 3.5.2.2). Catalysed by dihydropyrimidinase: I302_105596 (30209114).
  (R)-5,6-Dihydrothymine <=> (R)-3-Ureidoisobutyrate. (R)-5,6-Dihydrothymine + H2O <=> (R)-3-Ureidoisobutyrate (R03055, EC 3.5.2.2). Catalysed by dihydropyrimidinase: I302_105596.
  Urate <=> 5-Hydroxyisourate. Urate + Oxygen + H2O <=> 5-Hydroxyisourate + Hydrogen peroxide (R02106, EC 1.7.3.3). Catalysed by urate oxidase: I302_108252 (30211781).
  5-Hydroxyisourate <=> 5-Hydroxy-2-oxo-4-ureido-2,5-dihydro-1H-imidazole-5-carboxylate. 5-Hydroxyisourate + H2O <=> 5-Hydroxy-2-oxo-4-ureido-2,5-dihydro-1H-imidazole-5-carboxylate (R06601, EC 3.5.2.17). Catalysed by 5-hydroxyisourate hydrolase: I302_101935 (30205018).
  (S)-Allantoin <=> Allantoate. (S)-Allantoin + H2O <=> Allantoate (R02425, EC 3.5.2.5). Catalysed by allantoinase: I302_100503 (30208275).
  L-Threonine <=> 2-Oxobutanoate. L-Threonine <=> 2-Oxobutanoate + Ammonia (R00996, EC 4.3.1.19). Catalysed by threonine dehydratase: I302_103919, I302_106443; L-serine/L-threonine ammonia-lyase: I302_108042, I302_107979.
  L-Tyrosine <=> Tyramine. L-Tyrosine <=> Tyramine + CO2 (R00736, EC 4.1.1.28). Catalysed by aromatic-L-amino-acid/L-tryptophan decarboxylase: I302_100581.
  Ammonia <=> L-Glutamine. ATP + L-Glutamate + Ammonia <=> ADP + Orthophosphate + L-Glutamine (R00253, EC 6.3.1.2). Catalysed by glutamine synthetase: I302_102948 (30206043), I302_103308 (30206410).
  (2R)-3-Sulfolactate <=> 3-Sulfopyruvate. (2R)-3-Sulfolactate + NAD+ <=> 3-Sulfopyruvate + NADH + H+ (R07136, EC 1.1.1.37). Catalysed by malate dehydrogenase: I302_108951, I302_109007.
  3-Aminopropanal <=> beta-Alanine. 3-Aminopropanal + NAD+ + H2O <=> beta-Alanine + NADH + H+ (R00904, EC 1.2.1.3). Catalysed by aldehyde dehydrogenase (NAD+): I302_102644, I302_100006, I302_101050, I302_107229, I302_108567, I302_107929; aldehyde dehydrogenase family 7 member A1: I302_103007.
  8-Amino-7-(carboxyamino)nonanoate <=> Dethiobiotin. 8-Amino-7-(carboxyamino)nonanoate + ATP <=> Dethiobiotin + ADP + Orthophosphate (R12934, EC 6.3.3.3). Catalysed by bifunctional dethiobiotin synthetase / spermidine---8-amino-7-oxononanoate transaminase: I302_105426.
  N-Acetyl-alpha-D-galactosamine 1-phosphate <=> UDP-N-acetyl-D-galactosamine. UTP + N-Acetyl-alpha-D-galactosamine 1-phosphate <=> Diphosphate + UDP-N-acetyl-D-galactosamine (R10183, EC 2.7.7.83). Catalysed by UDP-N-acetylglucosamine/UDP-N-acetylgalactosamine diphosphorylase: I302_101570.
  Lycopene <=> gamma-Carotene (R05341, EC 5.5.1.19). Catalysed by 15-cis-phytoene synthase / lycopene beta-cyclase: I302_104889.
  Testosterone <=> Dihydrotestosterone. Dihydrotestosterone + NADP+ <=> Testosterone + NADPH + H+ (R02497, EC 1.3.1.22). Catalysed by 3-oxo-5-alpha-steroid 4-dehydrogenase 1: I302_106078.
  S-Adenosyl-L-homocysteine <=> L-Homocysteine. S-Adenosyl-L-homocysteine + H2O <=> Adenosine + L-Homocysteine (R00192, EC 3.13.2.1). Catalysed by adenosylhomocysteinase: I302_100552 (30208326).
  1D-myo-Inositol 3-phosphate <=> myo-Inositol. 1D-myo-Inositol 3-phosphate + H2O <=> myo-Inositol + Orthophosphate (R01187, EC 3.1.3.25). Catalysed by myo-inositol-1(or 4)-monophosphatase: I302_102768 (30205860), I302_108999 (30212539).
  N4-Acetylaminobutanal <=> 4-Acetamidobutanoate. N4-Acetylaminobutanal + NAD+ + H2O <=> 4-Acetamidobutanoate + NADH + H+ (R05050, EC 1.2.1.3). Catalysed by aldehyde dehydrogenase (NAD+): I302_102644, I302_100006, I302_101050, I302_107229, I302_108567, I302_107929; aldehyde dehydrogenase family 7 member A1: I302_103007.
  5-Hydroxy-L-tryptophan <=> Serotonin. 5-Hydroxy-L-tryptophan <=> Serotonin + CO2 (R02701, EC 4.1.1.28). Catalysed by aromatic-L-amino-acid/L-tryptophan decarboxylase: I302_100581.
  3,4-Dihydroxy-L-phenylalanine <=> Dopamine. 3,4-Dihydroxy-L-phenylalanine <=> Dopamine + CO2 (R02080, EC 4.1.1.28). Catalysed by aromatic-L-amino-acid/L-tryptophan decarboxylase: I302_100581.
  (S)-Malate <=> Pyruvate + CO2. (S)-Malate + NADP+ <=> Pyruvate + CO2 + NADPH + H+ (R00216, EC 1.1.1.40). Catalysed by malate dehydrogenase (oxaloacetate-decarboxylating)(NADP+): I302_107038 (30210096).
  D-erythro-3-Methylmalate <=> 2-Oxobutanoate. 2-Oxobutanoate + CO2 + NADH + H+ <=> D-erythro-3-Methylmalate + NAD+ (R00994, EC 1.1.1.85). Catalysed by 3-isopropylmalate dehydrogenase: I302_103323.
  D-Galactose <=> alpha-D-Galactose (R10619, EC 5.1.3.3). Catalysed by aldose 1-epimerase: I302_101629 (30204709), I302_103121 (30206220).
  [Lipoyl-carrier protein E2]-N6-octanoyl-L-lysine <=> Enzyme N6-(dihydrolipoyl)lysine. [Lipoyl-carrier protein E2]-N6-octanoyl-L-lysine + [Fe-S] cluster scaffold protein carrying a [4Fe-4S]2+ cluster + 2 S-Adenosyl-L-methionine + 2 Reduced [2Fe-2S] ferredoxin + 8 H+ <=> Enzyme N6-(dihydrolipoyl)lysine + [Fe-S] cluster scaffold protein + 2 Hydrogen sulfide + 4 Fe2+ + 2 L-Methionine + 2 5'-Deoxyadenosine + 2 Oxidized [2Fe-2S] ferredoxin (R12423, EC 2.8.1.8). Catalysed by lipoyl synthase: I302_106117.
  2,5-Dioxopentanoate <=> 2-Oxoglutarate. 2,5-Dioxopentanoate + NADP+ + H2O <=> 2-Oxoglutarate + NADPH + H+ (R00264, EC 1.2.1.3). Catalysed by aldehyde dehydrogenase (NAD+): I302_102644, I302_100006, I302_101050, I302_107229, I302_108567, I302_107929.
  5-(2-Hydroxyethyl)-4-methylthiazole <=> 4-Methyl-5-(2-phosphooxyethyl)thiazole. ATP + 5-(2-Hydroxyethyl)-4-methylthiazole <=> ADP + 4-Methyl-5-(2-phosphooxyethyl)thiazole (R04448, EC 2.7.1.50). Catalysed by thiamine-phosphate diphosphorylase / hydroxyethylthiazole kinase: I302_108191.
  4-Amino-5-hydroxymethyl-2-methylpyrimidine <=> 4-Amino-2-methyl-5-(phosphooxymethyl)pyrimidine. ATP + 4-Amino-5-hydroxymethyl-2-methylpyrimidine <=> ADP + 4-Amino-2-methyl-5-(phosphooxymethyl)pyrimidine (R03471, EC 2.7.1.49). Catalysed by hydroxymethylpyrimidine/phosphomethylpyrimidine kinase / thiaminase: I302_107273.
  4-Amino-5-hydroxymethyl-2-methylpyrimidine diphosphate + 4-Methyl-5-(2-phosphooxyethyl)thiazole <=> Thiamin monophosphate. 4-Amino-5-hydroxymethyl-2-methylpyrimidine diphosphate + 4-Methyl-5-(2-phosphooxyethyl)thiazole <=> Diphosphate + Thiamin monophosphate (R03223, EC 2.5.1.3). Catalysed by thiamine-phosphate diphosphorylase / hydroxyethylthiazole kinase: I302_108191.
  gamma-Carotene <=> beta-Carotene (R03824, EC 5.5.1.19). Catalysed by 15-cis-phytoene synthase / lycopene beta-cyclase: I302_104889.
  Phenylpyruvate <=> L-Phenylalanine. L-Phenylalanine + 2-Oxoglutarate <=> Phenylpyruvate + L-Glutamate (R00694, EC 2.6.1.1, 2.6.1.5, 2.6.1.57, 2.6.1.9). Catalysed by tyrosine aminotransferase: I302_101015; histidinol-phosphate aminotransferase: I302_105079; aromatic amino acid aminotransferase I / 2-aminoadipate transaminase: I302_103036, I302_105038; aspartate aminotransferase, mitochondrial: I302_102622, I302_102636.
  S-Adenosyl-L-methionine <=> 1-Aminocyclopropane-1-carboxylate. S-Adenosyl-L-methionine <=> 1-Aminocyclopropane-1-carboxylate + 5'-Methylthioadenosine (R00179, EC 4.4.1.14). Catalysed by 1-aminocyclopropane-1-carboxylate synthase: I302_103720 (30206822).
  1D-myo-Inositol 1,3,4,6-tetrakisphosphate <=> 1D-myo-Inositol 1,3,4,5,6-pentakisphosphate. ATP + 1D-myo-Inositol 1,3,4,6-tetrakisphosphate <=> ADP + 1D-myo-Inositol 1,3,4,5,6-pentakisphosphate (R03478, EC 2.7.1.140). Catalysed by inositol-polyphosphate multikinase: I302_101127 (30208902).
  CDP-ethanolamine <=> Phosphatidylethanolamine. CDP-ethanolamine + 1,2-Diacyl-sn-glycerol <=> CMP + Phosphatidylethanolamine (R02057, EC 2.7.8.1). Catalysed by ethanolaminephosphotransferase: I302_100923 (30208699).
  L-Glutamate 5-semialdehyde <=> L-Glutamate. L-Glutamate 5-semialdehyde + NADP+ + H2O <=> L-Glutamate + NADPH + H+ (R13148, EC 1.2.1.88). Catalysed by 1-pyrroline-5-carboxylate dehydrogenase: I302_101882 (30204960), I302_106385 (30209908).
  UDP-glucuronate <=> UDP-D-xylose. UDP-glucuronate <=> UDP-D-xylose + CO2 (R01384, EC 4.1.1.35). Catalysed by UDP-glucuronate decarboxylase: I302_107586 (30211073).
  myo-Inositol <=> D-Glucuronate. myo-Inositol + Oxygen <=> D-Glucuronate + H2O (R01184, EC 1.13.99.1). Catalysed by inositol oxygenase: I302_101072 (30208847), I302_105275 (30212962).
  O-Acetyl-L-serine + Hydrogen sulfide <=> L-Cysteine. O-Acetyl-L-serine + Hydrogen sulfide <=> L-Cysteine + Acetate (R00897, EC 2.5.1.47). Catalysed by cysteine synthase: I302_101981 (30205064), I302_109093 (30212637).
  N-Acylsphingosine <=> Glucosylceramide. UDP-glucose + N-Acylsphingosine <=> UDP + Glucosylceramide (R01497, EC 2.4.1.80). Catalysed by ceramide glucosyltransferase: I302_101684 (30204760).
  Betaine aldehyde <=> Betaine. Betaine aldehyde + NAD+ + H2O <=> Betaine + NADH + 2 H+ (R02565, EC 1.2.1.8). Catalysed by aldehyde dehydrogenase family 7 member A1: I302_103007.
  Betaine aldehyde <=> Betaine. Betaine aldehyde + NADP+ + H2O <=> Betaine + NADPH + 2 H+ (R02566, EC 1.2.1.8). Catalysed by aldehyde dehydrogenase family 7 member A1: I302_103007.
  Hexadecanoic acid <=> Palmitoyl-CoA. ATP + Hexadecanoic acid + CoA <=> AMP + Palmitoyl-CoA + Diphosphate (R01280, EC 6.2.1.3). Catalysed by long-chain-fatty-acid---CoA ligase: I302_102458 (30205547), I302_104225 (30207333), I302_106220 (30209744).
  Ubiquinone + NADH + H+ => Ubiquinol + NAD+. Ubiquinone + NADH + H+ + 4 H+ <=> Ubiquinol + NAD+ + 4 H+ (R11945, EC 7.1.1.2). Catalysed by NADH dehydrogenase (ubiquinone) Fe-S protein 1: I302_105291 (30212978); NADH dehydrogenase (ubiquinone) Fe-S protein 2: I302_102056 (30205140); NADH dehydrogenase (ubiquinone) Fe-S protein 3: I302_101029 (30208804); NADH dehydrogenase (ubiquinone) Fe-S protein 7: I302_108992 (30212532); NADH dehydrogenase (ubiquinone) Fe-S protein 8: I302_108885 (30212421); NADH dehydrogenase (ubiquinone) flavoprotein 1: I302_106859 (30210275); NADH dehydrogenase (ubiquinone) flavoprotein 2: I302_102193 (30205280).
  Ubiquinone + Succinate <=> Ubiquinol + Fumarate (R13223, EC 1.3.5.1). Catalysed by succinate dehydrogenase (ubiquinone) flavoprotein subunit: I302_108105; succinate dehydrogenase (ubiquinone) iron-sulfur subunit: I302_108952.
  D-Ribose 5-phosphate <=> 5-Phospho-alpha-D-ribose 1-diphosphate. ATP + D-Ribose 5-phosphate <=> AMP + 5-Phospho-alpha-D-ribose 1-diphosphate (R01049, EC 2.7.6.1). Catalysed by ribose-phosphate pyrophosphokinase: I302_104066 (30207170).
  (Glc)3 (GlcNAc)2 (Man)9 (PP-Dol)1 + Protein asparagine <=> Dolichyl diphosphate + (Glc)3 (GlcNAc)2 (Man)9 (Asn)1. Protein asparagine + G00008 <=> Dolichyl diphosphate + G00009 (R05976, EC 2.4.99.18). Catalysed by dolichyl-diphosphooligosaccharide---protein glycosyltransferase: I302_108413 (30211611); dolichyl-diphosphooligosaccharide---protein glycosyltransferase subunit 1 (ribophorin I): I302_100347 (30208118); dolichyl-diphosphooligosaccharide---protein glycosyltransferase subunit 2 (ribophorin II): I302_104240 (30207348); dolichyl-diphosphooligosaccharide---protein glycosyltransferase subunit DAD1/OST2: I302_103295 (30206393); dolichyl-diphosphooligosaccharide---protein glycosyltransferase subunit 3/6: I302_104717 (30213611); dolichyl-diphosphooligosaccharide---protein glycosyltransferase subunit DDOST/WBP1: I302_104009 (30207113).
  ADP + Orthophosphate <=> ATP + H2O. ATP + H2O <=> ADP + Orthophosphate (R00086, EC 3.6.1.5). Catalysed by Golgi apyrase: I302_101451 (30204533).
  D-Ribose 5-phosphate + D-Glyceraldehyde 3-phosphate + L-Glutamine <=> Pyridoxal phosphate. D-Ribose 5-phosphate + D-Glyceraldehyde 3-phosphate + L-Glutamine <=> Pyridoxal phosphate + L-Glutamate + 3 H2O + Orthophosphate (R10089, EC 4.3.3.6). Catalysed by pyridoxal 5'-phosphate synthase pdxS subunit: I302_103832 (30206934); pyridoxal 5'-phosphate synthase pdxT subunit: I302_103928 (30207032).
  Octanoic acid <=> [Lipoyl-carrier protein E2]-N6-octanoyl-L-lysine. ATP + Octanoic acid + Lipoyl-carrier protein E2 <=> [Lipoyl-carrier protein E2]-N6-octanoyl-L-lysine + AMP + Diphosphate (R12429, EC 6.3.1.20). Catalysed by lipoate---protein ligase: I302_105263 (30212950).
  Hexadecanoic acid <=> Palmitoyl-CoA. Palmitoyl-CoA + H2O <=> CoA + Hexadecanoic acid (R01274, EC 3.1.2.22). Catalysed by palmitoyl-protein thioesterase: I302_105617 (30209135).
  Retinol <=> Retinal. Retinol + NAD+ <=> Retinal + NADH + H+ (R02124, EC 1.1.1.1). Catalysed by S-(hydroxymethyl)glutathione dehydrogenase / alcohol dehydrogenase: I302_104680 (30213650); alcohol dehydrogenase, propanol-preferring: I302_107376 (30211285).
  CoA <=> Acyl-carrier protein. CoA + Apo-[acyl-carrier protein] <=> Adenosine 3',5'-bisphosphate + Acyl-carrier protein (R01625, EC 2.7.8.7, 2.7.8.-). Catalysed by holo-[acyl-carrier protein] synthase: I302_108053 (30211980); 4'-phosphopantetheinyl transferase: I302_108936 (30212476).
  Hexadecanoyl-[acp] <=> Palmitoyl-CoA. Hexadecanoyl-[acp] + CoA <=> Palmitoyl-CoA + Acyl-carrier protein (R10700, EC 2.3.1.86). Catalysed by fatty acid synthase subunit beta, fungi type: I302_107775, I302_107776.
  Acetoacetyl-CoA <=> Acetoacetate. Succinyl-CoA + Acetoacetate <=> Succinate + Acetoacetyl-CoA (R00410, EC 2.8.3.5). Catalysed by 3-oxoacid CoA-transferase: I302_108287 (30211744).
  Acetoacetyl-CoA <=> Acetoacetate. ATP + Acetoacetate + CoA <=> AMP + Diphosphate + Acetoacetyl-CoA (R01357, EC 6.2.1.16). Catalysed by acetoacetyl-CoA synthetase: I302_107813 (30210846).
  Acetoacetyl-CoA <=> (S)-3-Hydroxybutanoyl-CoA. (S)-3-Hydroxybutanoyl-CoA + NADP+ <=> Acetoacetyl-CoA + NADPH + H+ (R01976, EC 1.1.1.157). Catalysed by 3-hydroxybutyryl-CoA dehydrogenase: I302_108448.
  Episterol <=> 5,7,24(28)-Ergostatrienol. Episterol + 2 Ferrocytochrome b5 + Oxygen + 2 H+ <=> 5,7,24(28)-Ergostatrienol + 2 Ferricytochrome b5 + 2 H2O (R07505). Catalysed by Delta7-sterol 5-desaturase: I302_103243.
  Carnosine <=> beta-Alanyl-N(pi)-methyl-L-histidine. S-Adenosyl-L-methionine + Carnosine <=> S-Adenosyl-L-homocysteine + beta-Alanyl-N(pi)-methyl-L-histidine (R02144, EC 2.1.1.22). Catalysed by carnosine N-methyltransferase: I302_103060 (30206157).
  3-Oxopropanoate <=> beta-Alanine. beta-Alanine + 2-Oxoglutarate <=> 3-Oxopropanoate + L-Glutamate (R00908, EC 2.6.1.19). Catalysed by 4-aminobutyrate aminotransferase: I302_104208, I302_100575; 4-aminobutyrate aminotransferase / (S)-3-amino-2-methylpropionate transaminase: I302_108810.
  Methylmalonate <=> (R)-Methylmalonyl-CoA. Methylmalonate + CoA + ATP <=> (R)-Methylmalonyl-CoA + AMP + Diphosphate (R03383, EC 6.2.1.-). Catalysed by malonyl-CoA/methylmalonyl-CoA synthetase: I302_104288 (30207394).
  Propanoyl-CoA <=> 2-Methylacetoacetyl-CoA. Propanoyl-CoA + Acetyl-CoA <=> CoA + 2-Methylacetoacetyl-CoA (R00927, EC 2.3.1.16). Catalysed by acetyl-CoA acyltransferase 2: I302_103234; acetyl-CoA acyltransferase 1: I302_103285.
  Propanoyl-CoA <=> Enzyme N6-(S-propyldihydrolipoyl)lysine. Propanoyl-CoA + Enzyme N6-(dihydrolipoyl)lysine <=> CoA + Enzyme N6-(S-propyldihydrolipoyl)lysine (R10998, EC 2.3.1.168). Catalysed by 2-oxoisovalerate dehydrogenase E2 component (dihydrolipoyl transacylase): I302_103279.
  2,5-Dichloro-4-oxohex-2-enedioate <=> 2,5-Dichloro-carboxymethylenebut-2-en-4-olide. 2,5-Dichloro-carboxymethylenebut-2-en-4-olide + H2O <=> 2,5-Dichloro-4-oxohex-2-enedioate (R06835, EC 3.1.1.45). Catalysed by carboxymethylenebutenolidase: I302_102850 (30205944).
  L-Glutamate <=> L-Glutamine. L-Glutamine + H2O <=> L-Glutamate + Ammonia (R00256, EC 6.3.5.5). Catalysed by carbamoyl-phosphate synthase large subunit: I302_104545; carbamoyl-phosphate synthase small subunit: I302_100642; carbamoyl-phosphate synthase / aspartate carbamoyltransferase: I302_107802.
  2-Oxoglutaramate <=> 2-Oxoglutarate. 2-Oxoglutaramate + H2O <=> 2-Oxoglutarate + Ammonia (R00269, EC 3.5.1.3). Catalysed by omega-amidase: I302_102341 (30205433).
  2-Oxoglutarate <=> L-Glutamate. 2 L-Glutamate + NAD+ <=> L-Glutamine + 2-Oxoglutarate + NADH + H+ (R00093, EC 1.4.1.14). Catalysed by glutamate synthase (NADH): I302_100194 (30207968).
  L-Glutamate <=> (S)-1-Pyrroline-5-carboxylate. (S)-1-Pyrroline-5-carboxylate + NAD+ + 2 H2O <=> L-Glutamate + NADH + H+ (R00707, EC 1.2.1.88). Catalysed by 1-pyrroline-5-carboxylate dehydrogenase: I302_101882, I302_106385.
  2-Oxoglutarate <=> L-Glutamate. L-Glutamate + NAD+ + H2O <=> 2-Oxoglutarate + Ammonia + NADH + H+ (R00243, EC 1.4.1.2). Catalysed by glutamate dehydrogenase: I302_100569 (30208343).
  Glycine + 2-Oxoglutarate <=> Glyoxylate + L-Glutamate. Glycine + H2O + Oxygen <=> Glyoxylate + Ammonia + Hydrogen peroxide (R00366, EC 1.4.3.3). Catalysed by D-amino-acid oxidase: I302_101471 (30204553), I302_105595 (30209113), I302_107244 (30211420), I302_108638 (30212174).
  Glyoxylate <=> Glycolate. Glycolate + NADP+ <=> Glyoxylate + NADPH + H+ (R00465, EC 1.1.1.79). Catalysed by glyoxylate/hydroxypyruvate reductase: I302_104449.
  Glyoxylate <=> (4R)-4-Hydroxy-2-oxoglutarate. (4R)-4-Hydroxy-2-oxoglutarate <=> Pyruvate + Glyoxylate (R00471, EC 4.1.3.16). Catalysed by 4-hydroxy-2-oxoglutarate aldolase: I302_104090 (30207195).
  (4R)-4-Hydroxy-2-oxoglutarate <=> L-erythro-4-Hydroxyglutamate. L-erythro-4-Hydroxyglutamate + 2-Oxoglutarate <=> (4R)-4-Hydroxy-2-oxoglutarate + L-Glutamate (R05052, EC 2.6.1.1). Catalysed by aspartate aminotransferase, mitochondrial: I302_102622, I302_102636.
  L-erythro-4-Hydroxyglutamate <=> L-1-Pyrroline-3-hydroxy-5-carboxylate. L-1-Pyrroline-3-hydroxy-5-carboxylate + NAD+ + 2 H2O <=> L-erythro-4-Hydroxyglutamate + NADH + H+ (R04444, EC 1.2.1.88). Catalysed by 1-pyrroline-5-carboxylate dehydrogenase: I302_101882, I302_106385.
  L-erythro-4-Hydroxyglutamate <=> L-1-Pyrroline-3-hydroxy-5-carboxylate. L-1-Pyrroline-3-hydroxy-5-carboxylate + NADP+ + 2 H2O <=> L-erythro-4-Hydroxyglutamate + NADPH + H+ (R04445, EC 1.2.1.88). Catalysed by 1-pyrroline-5-carboxylate dehydrogenase: I302_101882, I302_106385.
  L-erythro-4-Hydroxyglutamate <=> L-4-Hydroxyglutamate semialdehyde. L-erythro-4-Hydroxyglutamate + NADH + H+ <=> L-4-Hydroxyglutamate semialdehyde + NAD+ + H2O (R05051, EC 1.2.1.88). Catalysed by 1-pyrroline-5-carboxylate dehydrogenase: I302_101882, I302_106385.
  L-Serine + Glyoxylate <=> Glycine + Hydroxypyruvate. L-Serine + Pyruvate <=> Hydroxypyruvate + L-Alanine (R00585, EC 2.6.1.51). Catalysed by alanine-glyoxylate transaminase / serine-glyoxylate transaminase / serine-pyruvate transaminase: I302_106199.
  Pyridoxine <=> Pyridoxine phosphate. ATP + Pyridoxine <=> ADP + Pyridoxine phosphate (R01909, EC 2.7.1.35). Catalysed by pyridoxine kinase: I302_106104 (30209629).
  Pyridoxine <=> Pyridoxine phosphate. Pyridoxine + Orthophosphate <=> Pyridoxine phosphate + H2O (R01911, EC 3.1.3.74). Catalysed by pyridoxal phosphate phosphatase PHOSPHO2: I302_108278 (30211753).
  Glycine <=> L-Threonine. L-Threonine <=> Glycine + Acetaldehyde (R00751, EC 4.1.2.48). Catalysed by threonine aldolase: I302_104216 (30207324).
  alpha-Aminopropiononitrile <=> Alanine. alpha-Aminopropiononitrile + 2 H2O <=> Alanine + Ammonia (R03542, EC 3.5.5.1). Catalysed by nitrilase: I302_105573 (30209091).
  gamma-Amino-gamma-cyanobutanoate <=> Glutamate. gamma-Amino-gamma-cyanobutanoate + 2 H2O <=> Glutamate + Ammonia (R01887, EC 3.5.5.1). Catalysed by nitrilase: I302_105573.
  3-Cyano-L-alanine <=> L-Aspartate. 3-Cyano-L-alanine + 2 H2O <=> L-Aspartate + Ammonia (R00486, EC 3.5.5.4). Catalysed by beta-cyano-L-alanine hydratase/nitrilase: I302_101637 (30204716).
  Pyruvate <=> (S)-Lactate. (S)-Lactate + 2 Ferricytochrome c <=> Pyruvate + 2 Ferrocytochrome c + 2 H+ (R00196, EC 1.1.2.3). Catalysed by L-lactate dehydrogenase (cytochrome): I302_101769 (30204848), I302_105624 (30209141), I302_106260 (30209783), I302_106381 (30209903), I302_107911 (30210748), I302_105257 (30212944), I302_105271 (30212958).
  Acetate <=> Acetyl adenylate. ATP + Acetate <=> Diphosphate + Acetyl adenylate (R00316, EC 6.2.1.1). Catalysed by acetyl-CoA synthetase: I302_103068.
  Acetyl adenylate <=> Acetyl-CoA. Acetyl adenylate + CoA <=> AMP + Acetyl-CoA (R00236, EC 6.2.1.1). Catalysed by acetyl-CoA synthetase: I302_103068.
  Acetaldehyde <=> Acetate. Acetaldehyde + NAD+ + H2O <=> Acetate + NADH + H+ (R00710, EC 1.2.1.3). Catalysed by aldehyde dehydrogenase (NAD+): I302_102644, I302_100006, I302_101050, I302_107229, I302_108567, I302_107929; aldehyde dehydrogenase family 7 member A1: I302_103007.
  Pyruvate <=> (R)-Lactate. (R)-Lactate + 2 Ferricytochrome c <=> Pyruvate + 2 Ferrocytochrome c + 2 H+ (R00197, EC 1.1.2.4). Catalysed by D-lactate dehydrogenase (cytochrome): I302_101762 (30204841), I302_108596 (30212133).
  Pyruvate <=> Acetyl-CoA. Pyruvate + CoA + NAD+ <=> Acetyl-CoA + CO2 + NADH + H+ (R00209, EC 1.2.1.104). Catalysed by pyruvate dehydrogenase E1 component subunit alpha: I302_100985 (30208761); pyruvate dehydrogenase E1 component subunit beta: I302_109152 (30212697); dihydrolipoyl dehydrogenase: I302_100684; pyruvate dehydrogenase E2 component (dihydrolipoyllysine-residue acetyltransferase): I302_106474 (30210668).
  Pyruvate <=> L-Cysteine. L-Cysteine + H2O <=> Hydrogen sulfide + Pyruvate + Ammonia (R00782, EC 4.4.1.1). Catalysed by cystathionine gamma-lyase: I302_106989.
  L-Cystine <=> Thiocysteine. L-Cystine + H2O <=> Pyruvate + Ammonia + Thiocysteine (R02408, EC 4.4.1.1). Catalysed by cystathionine gamma-lyase: I302_106989.
  L-Cysteate <=> 3-Sulfopyruvate. L-Cysteate + 2-Oxoglutarate <=> 3-Sulfopyruvate + L-Glutamate (R02433, EC 2.6.1.1). Catalysed by aspartate aminotransferase, mitochondrial: I302_102622, I302_102636.
  Pyruvate <=> Mercaptopyruvate. Mercaptopyruvate + Thioredoxin <=> Hydrogen sulfide + Pyruvate + Thioredoxin disulfide (R03105, EC 2.8.1.2). Catalysed by thiosulfate/3-mercaptopyruvate sulfurtransferase: I302_101149 (30208923), I302_106827 (30210307).
  3-Sulfinylpyruvate <=> 3-Sulfino-L-alanine. 3-Sulfino-L-alanine + 2-Oxoglutarate <=> 3-Sulfinylpyruvate + L-Glutamate (R02619, EC 2.6.1.1). Catalysed by aspartate aminotransferase, mitochondrial: I302_102622, I302_102636.
  L-Cysteine + [Enzyme]-cysteine <=> [Enzyme]-S-sulfanylcysteine. [Enzyme]-cysteine + L-Cysteine <=> [Enzyme]-S-sulfanylcysteine + L-Alanine (R07460, EC 2.8.1.7). Catalysed by cysteine desulfurase: I302_100785 (30208557).
  3-Sulfino-L-alanine <=> Hypotaurine. 3-Sulfino-L-alanine <=> Hypotaurine + CO2 (R02466, EC 4.1.1.15). Catalysed by glutamate decarboxylase: I302_103460.
  Taurine <=> L-Cysteate. L-Cysteate <=> Taurine + CO2 (R01682, EC 4.1.1.15). Catalysed by glutamate decarboxylase: I302_103460.
  Hypotaurine <=> Taurine. Hypotaurine + NADPH + H+ + Oxygen <=> Taurine + NADP+ + H2O (R12959, EC 1.8.1.-). Catalysed by dimethylaniline monooxygenase (N-oxide forming) / hypotaurine monooxygenase: I302_102475 (30205564).
  Pyruvate <=> (R)-Lactate. Pyruvate + (R)-2-Hydroxyglutarate <=> (R)-Lactate + 2-Oxoglutarate (R11593, EC 1.1.99.40). Catalysed by (R)-2-hydroxyglutarate---pyruvate transhydrogenase: I302_108592 (30212129).
  Mercaptopyruvate <=> L-Cysteine. L-Cysteine + 2-Oxoglutarate <=> Mercaptopyruvate + Glutamate (R00896, EC 2.6.1.1). Catalysed by aspartate aminotransferase, mitochondrial: I302_102622, I302_102636.
  Phosphoenolpyruvate <=> Pyruvate. Nucleoside triphosphate + Pyruvate <=> NDP + Phosphoenolpyruvate (R02320, EC 2.7.1.40). Catalysed by pyruvate kinase: I302_102535.
  Glyoxylate <=> Glycolate. Glycolate + NAD+ <=> Glyoxylate + NADH + H+ (R00717, EC 1.1.1.26). Catalysed by glyoxylate reductase: I302_102684, I302_102745, I302_106397, I302_107909.

Name of this pathway: Metabolic pathways - Kwoniella bestiolae
KEGG pathway kbi01100
